One subsystem of Path2Models BMID000000140335, a genome-scale metabolic model of Prochlorococcus marinus (strain SARG / CCMP1375 / SS120): 4 reactions and 2 genes.
The model assigns no subsystems; reactions are grouped by the KEGG pathway of their KEGG reaction, so a group may be only a fragment of its pathway. Arrows are two-way because the pipeline did not curate directions.

1. L-Phenylalanine:2-oxoglutarate aminotransferase, EC 2.6.1.1, 2.6.1.24, 2.6.1.42, 2.6.1.5, 2.6.1.57, 2.6.1.58, 2.6.1.60, 2.6.1.7, 2.6.1.9
   2-oxoglutarate + L-phenylalanine ⇌ keto-phenylpyruvate + L-glutamate  (intracellular)
   Genes: Pro0211 or Pro1018

2. L-phenylalanine:NAD+ oxidoreductase (deaminating), EC 1.4.1.20, 1.4.1.9
   H2O + NAD(+) + L-phenylalanine ⇌ H(+) + NADH(2-) + NH4(+) + keto-phenylpyruvate  (intracellular)
   Genes: Pro0211 or Pro1018

3. L-Phenylalanine:oxygen oxidoreductase (deaminating), EC 1.4.3.2
   H2O + dioxygen + L-phenylalanine ⇌ NH4(+) + keto-phenylpyruvate + hydrogen peroxide  (intracellular)
   Genes: Pro0211 or Pro1018

4. L-phenylalanine:pyruvate aminotransferase, EC 2.6.1.58
   pyruvate + L-phenylalanine ⇌ keto-phenylpyruvate + L-alanine zwitterion  (intracellular)
   Genes: Pro0211 or Pro1018

Genes: Pro0211, Pro1018

Subsystem: Phenylalanine metabolism